Folate biosynthesis in an organism or community that the file does not name
Subsystem of SRR9206144.asm1 (Gibbons-Lab/2021_microbiome_course_data), a genome-scale metabolic model of an organism or community that the file does not name. It holds 6 reactions and 4 genes.
The model file names no subsystems; reactions are grouped by the subsystem or pathway that their identifiers have in BiGG, VMH, KEGG or MetaCyc, so a group may be only a fragment of its pathway.

1. DACL
   4-aminobenzoate-glutamate + H2O + H+ ⇌ 4-Aminobenzoate + D-Glutamate  (cytosol)

2. Dihydropteroate synthase
   2 Amino 4 hydroxy 6 hydroxymethyl 7 8 dihydropteridine + 4-Aminobenzoate → Dihydropteroate + H2O  (cytosol)
   Genes: k141_63_47
   MetaNetX MNXR142732

3. Dihydrofolate:NAD+ oxidoreductase, EC 1.5.1.3
   Folate + H+ + NADH → 7,8-Dihydrofolate + NAD+  (cytosol)
   Genes: k141_60_135
   KEGG R02235; MetaNetX MNXR97399

4. Dihydroneopterin aldolase
   Dihydroneopterin → 2 Amino 4 hydroxy 6 hydroxymethyl 7 8 dihydropteridine + Glycolaldehyde  (cytosol)
   Genes: k141_101_104 or k141_127_100
   MetaNetX MNXR138235

5. 5,6,7,8-Tetrahydrofolate:NAD+ oxidoreductase, EC 1.5.1.3
   Folate + 2 H+ + 2 NADH → 2 NAD+ + 5,6,7,8-Tetrahydrofolate  (cytosol)
   Genes: k141_60_135
   KEGG R00937; MetaNetX MNXR104809

6. 5,6,7,8-Tetrahydrofolate:NADP+ oxidoreductase, EC 1.5.1.3
   Folate + 2 H+ + 2 NADPH → 2 NADP+ + 5,6,7,8-Tetrahydrofolate  (cytosol)
   Genes: k141_60_135
   KEGG R00940; MetaNetX MNXR104810